One subsystem of Path2Models BMID000000141416, a genome-scale metabolic model of Enterococcus faecalis (strain ATCC 700802 / V583): 1 reaction and 2 genes.
The model assigns no subsystems; reactions are grouped by the KEGG pathway of their KEGG reaction, so a group may be only a fragment of its pathway. Arrows are two-way because the pipeline did not curate directions.

1. dTDPglucose 4,6-hydro-lyase, EC 4.2.1.46
   H2O + dTDP-4-dehydro-6-deoxy-alpha-D-glucose <=> dTDP-alpha-D-glucose  (intracellular)
   Genes: EF2192 or MetaCyc_GHI1_2152_MONOMER

Genes: EF2192, MetaCyc_GHI1_2152_MONOMER

Subsystem: Biosynthesis of vancomycin group antibiotics